Lactobacillus rhamnosus strain Lrh42 (Tjmoutinho/Lactobacillus): Pentose and glucuronate interconversions
Organism: Lacticaseibacillus rhamnosus
17 reactions and 16 genes.
The model file names no subsystems; reactions are grouped by the subsystem or pathway that their identifiers have in BiGG, VMH, KEGG or MetaCyc, so a group may be only a fragment of its pathway.

1. L-ribulose-5-phosphate 4-epimerase, EC 5.1.3.4
   L-ribulose-5-phosphate <=> D-Xylulose5-phosphate  (cytosol)
   Genes: 47715_._172_._peg_._838

2. ATP:D-xylulose 5-phosphotransferase, EC 2.7.1.17
   ATP + D-Lyxulose <=> ADP + H+ + D-Xylulose5-phosphate  (cytosol)
   Genes: 47715_._172_._peg_._652

3. ATP:D-ribulose 5-phosphotransferase, EC 2.7.1.16, 2.7.1.47
   ATP + D-Ribulose <=> ADP + H+ + D-Ribulose5-phosphate  (cytosol)
   Genes: 47715_._172_._peg_._754

4. D-xylose aldose-ketose-isomerase, EC 5.3.1.5
   Xylose <=> D-Lyxulose  (cytosol)
   Genes: 47715_._172_._peg_._473

5. UTP:alpha-D-glucose-1-phosphate uridylyltransferase, EC 2.7.7.9
   UTP + Glucose-1-phosphate <=> PPi + UDP-glucose  (cytosol)
   Genes: 47715_._172_._peg_._116

6. ATP:3-dehydro-L-gulonate 6-phosphotransferase, EC 2.7.1.53
   ATP + 3-Dehydro-L-gulonate <=> ADP + H+ + 3-keto-L-gulonate-6-phosphate  (cytosol)
   Genes: 47715_._172_._peg_._710

7. D-Galacturonate aldose-ketose-isomerase, EC 5.3.1.12
   D-Galacturonate <=> D-Tagaturonate  (cytosol)
   Genes: 47715_._172_._peg_._430

8. ATP:L-xylulose 1-phosphotransferase, EC 2.7.1.5
   ATP + L-Lyxulose <=> ADP + H+ + L-Xylulose 1-phosphate  (cytosol)
   Genes: 47715_._172_._peg_._377 or 47715_._172_._peg_._710

9. L-xylulose 1-phosphate glycolaldehyde-lyase (glycerone-phosphate-forming), EC 4.1.2.19
   L-Xylulose 1-phosphate <=> Glycerone-phosphate + Glycolaldehyde  (cytosol)
   Genes: 47715_._172_._peg_._1340

10. L-ribulose-5-phosphate 3-epimerase, EC 5.-.-.-, 5.1.3.1, 5.1.3.22
   L-ribulose-5-phosphate <=> L-Xylulose 5-phosphate  (cytosol)
   Genes: 47715_._172_._peg_._1496 or 47715_._172_._peg_._1916

11. ATP:L-xylulose 5-phosphotransferase, EC 2.7.1.53
   ATP + L-Lyxulose <=> ADP + H+ + L-Xylulose 5-phosphate  (cytosol)
   Genes: 47715_._172_._peg_._710

12. D-Mannonate:NAD+ 5-oxidoreductase, EC 1.1.1.57
   NAD + D-Mannonate <=> NADH + H+ + D-Fructuronate  (cytosol)
   Genes: 47715_._172_._peg_._432

13. D-glucuronate aldose-ketose-isomerase, EC 5.3.1.12
   Glucuronate <=> D-Fructuronate  (cytosol)
   Genes: 47715_._172_._peg_._430

14. L-Arabitol:NADP+ 1-oxidoreductase, EC 1.1.1.21
   NADP + L-Lyxitol <=> NADPH + H+ + L-Arabinose  (cytosol)
   Genes: 47715_._172_._peg_._1285

15. L-Arabinose aldose-ketose-isomerase, EC 5.3.1.4
   L-Arabinose <=> L-Ribulose  (cytosol)
   Genes: 47715_._172_._peg_._2621

16. D-mannonate hydro-lyase, EC 4.2.1.8
   D-Mannonate => H2O + 2-keto-3-deoxygluconate  (cytosol)
   Genes: 47715_._172_._peg_._431

17. 2-Dehydro-3-deoxy-D-gluconate:NAD+ 5-oxidoreductase, EC 1.1.1.125, 1.1.1.127
   NAD + 2-keto-3-deoxygluconate <=> NADH + H+ + 2,5-Diketo-3-deoxy-D-gluconate  (cytosol)
   Genes: 47715_._172_._peg_._397 or 47715_._172_._peg_._397